Methionine and cysteine metabolism in Clostridium cadaveris AGR2141
Subsystem of AGORA 1.03 Clostridium cadaveris AGR2141, a genome-scale metabolic model of Clostridium cadaveris AGR2141. It holds 14 reactions and 16 genes.

1. 3-Mercaptolactate:NAD+ Oxidoreductase (MCLOR)
   3-Mercaptolactate + NAD+ <-> H+ + 3-mercaptopyruvate + NADH  (cytosol)
   Genes: g.208696.CDS.2016 or g.208696.CDS.113

2. 3-Mercaptopyruvate Sulfurtransferase (MCPST), EC 2.8.1.2
   hydrogen cyanide + 3-mercaptopyruvate -> H+ + pyruvate + thiocyanate  (cytosol)
   Genes: g.208696.CDS.2770

3. Serine acetyltransferase (EC 2.3.1.30) (SERATi)
   Acetyl-CoA + L-serine -> O-Acetyl-L-serine + CoA  (cytosol)
   Genes: g.208696.CDS.366

4. cysteine synthase (CYSS), EC 2.5.1.47, 2.5.1.65
   O-Acetyl-L-serine + Hydrogen sulfide -> acetate + L-cysteine + H+  (cytosol)
   Genes: g.208696.CDS.176

5. cysteine synthase (Thiosulfate) (CYSS3r)
   O-Acetyl-L-serine + Reduced thioredoxin + thiosulfate(2-) <-> acetate + L-cysteine + H+ + Sulfite + Oxidized thioredoxin  (cytosol)
   Genes: g.208696.CDS.176

6. L-Serine Ammonia-Lyase Ec:4.3.1.17 (r0060)
   L-serine -> Ammonium + pyruvate  (cytosol)
   Genes: g.208696.CDS.136 and g.208696.CDS.545

7. Adenosylhomocysteinase (AHC)
   S-Adenosyl-L-homocysteine + H2O <-> Adenosine + L-homocysteine  (cytosol)
   Genes: g.208696.CDS.0 or g.208696.CDS.2081

8. Cystathionine Beta-Synthase (CYSTS), EC 4.2.1.22
   L-homocysteine + L-serine -> L-cystathionine + H2O  (cytosol)

9. Cystathionine G-Lyase (CYSTGL), EC 4.4.1.1
   L-cystathionine + H2O -> 2-Oxobutanoate + L-cysteine + Ammonium  (cytosol)

10. 5-MethyltetrahydrofolateL-homocysteine S-methyltransferase (METSr)
   5-Methyltetrahydrofolate + L-homocysteine <-> H+ + L-methionine + 5,6,7,8-Tetrahydrofolate  (cytosol)
   Genes: g.208696.CDS.984 or g.208696.CDS.1384

11. Methionine Adenosyltransferase (METAT), EC 2.5.1.6
   ATP + H2O + L-methionine -> S-Adenosyl-L-methionine + phosphate + Diphosphate  (cytosol)
   Genes: g.208696.CDS.1309 or g.208696.CDS.412

12. S-Adenosyl-L-methionine DNA cytosine-5--methyltransferase (AMETDNAMT)
   S-Adenosyl-L-methionine + DNA cytosine -> S-Adenosyl-L-homocysteine + DNA 5-methylcytosine + H+  (cytosol)
   Genes: g.208696.CDS.3043

13. S-adenosylhomocysteine nucleosidase reversible (AHCYSNS_r), EC 3.2.2.9
   S-Adenosyl-L-homocysteine + H2O <-> Adenine + S-Ribosyl-L-homocysteine  (cytosol)
   Genes: (g.208696.CDS.2947 or g.208696.CDS.772) and (g.208696.CDS.772 or g.208696.CDS.2947)

14. S-ribosylhomocysteine cleavage enzyme (RHCCE), EC 4.4.1.21
   S-Ribosyl-L-homocysteine -> 4,5-dihydroxy-2,3-pentanedione + L-homocysteine  (cytosol)

Genes: g.208696.CDS.0, g.208696.CDS.2081, g.208696.CDS.2947, g.208696.CDS.772, g.208696.CDS.3043, g.208696.CDS.176, g.208696.CDS.2016, g.208696.CDS.113, g.208696.CDS.2770, g.208696.CDS.1309, g.208696.CDS.412, g.208696.CDS.984, g.208696.CDS.1384, g.208696.CDS.366, g.208696.CDS.136, g.208696.CDS.545